# Pyrimidine metabolism - Streptococcus pyogenes MGAS10750 (serotype M4)
KEGG pathway spi00240
Organism: Streptococcus pyogenes MGAS10750 (serotype M4) (Prokaryotes > Bacteria > Bacilli > Streptococcus)
Derived from the reference map by orthology, which does not show that the pathway is active here.
Class: Metabolism > Nucleotide metabolism

## De novo pyrimidine biosynthesis, glutamine (+ PRPP) => UMP (module M00051, partly present)
1. L-Glutamine => Carbamoyl phosphate. 2 ATP + L-Glutamine + HCO3- + H2O <=> 2 ADP + Orthophosphate + L-Glutamate + Carbamoyl phosphate (R00575, EC 6.3.5.5). Catalysed by carbamoyl-phosphate synthase large subunit: carB (MGAS10750_Spy0733); carbamoyl-phosphate synthase small subunit: carA (MGAS10750_Spy0731).
2. Carbamoyl phosphate => N-Carbamoyl-L-aspartate. Carbamoyl phosphate + L-Aspartate <=> Orthophosphate + N-Carbamoyl-L-aspartate (R01397, EC 2.1.3.2). Catalysed by aspartate carbamoyltransferase catalytic subunit: pyrB (MGAS10750_Spy0730).
3. N-Carbamoyl-L-aspartate <=> (S)-Dihydroorotate. (S)-Dihydroorotate + H2O <=> N-Carbamoyl-L-aspartate (R01993, EC 3.5.2.3). Catalysed by dihydroorotase: pyrC (MGAS10750_Spy0801).
4. (S)-Dihydroorotate <=> Orotate. (S)-Dihydroorotate + Fumarate <=> Orotate + Succinate (R01867, EC 1.3.98.1). Catalysed by dihydroorotate dehydrogenase (fumarate): pyrD (MGAS10750_Spy1273).
5. Orotate + 5-Phospho-alpha-D-ribose 1-diphosphate <=> Orotidine 5'-phosphate. Orotidine 5'-phosphate + Diphosphate <=> Orotate + 5-Phospho-alpha-D-ribose 1-diphosphate (R01870, EC 2.4.2.10). Catalysed by orotate phosphoribosyltransferase: pyrE (MGAS10750_Spy0796).
6. Orotidine 5'-phosphate => UMP. Orotidine 5'-phosphate <=> UMP + CO2 (R00965, EC 4.1.1.23). Catalysed by orotidine-5'-phosphate decarboxylase: pyrF (MGAS10750_Spy0795).

## Pyrimidine deoxyribonucleotide biosynthesis, UDP => dTTP (module M00938, partly present)
1. UDP => dUDP. dUDP + Thioredoxin disulfide + H2O <=> Thioredoxin + UDP (R02018, EC 1.17.4.1). Catalysed by ribonucleoside-diphosphate reductase alpha chain: nrdE1 (MGAS10750_Spy0351), nrdE2 (MGAS10750_Spy1226); ribonucleoside-diphosphate reductase beta chain: nrdF2 (MGAS10750_Spy1228), nrdF1 (MGAS10750_Spy0349).
2. dUDP <=> dUTP. Reaction R02331. No gene is listed for this step.
3. dUTP => dUMP. dUTP + H2O <=> dUMP + Diphosphate (R02100, EC 3.6.1.23). Catalysed by dUTP diphosphatase: MGAS10750_Spy0194.
4. dUMP => dTMP. dUMP + 5,10-Methylenetetrahydrofolate <=> Dihydrofolate + dTMP (R02101, EC 2.1.1.45). Catalysed by thymidylate synthase: thyA (MGAS10750_Spy0780).
5. dTMP => dTDP. ATP + dTMP <=> ADP + dTDP (R02094, EC 2.7.4.9). Catalysed by dTMP kinase: tmk (MGAS10750_Spy0326).
6. dTDP <=> dTTP. Reaction R02093. No gene is listed for this step.

## Pyrimidine ribonucleotide biosynthesis, UMP => UDP/UTP,CDP/CTP (module M00052, partly present)
1. UMP <=> UDP. ATP + UMP <=> ADP + UDP (R00158, EC 2.7.4.22). Catalysed by uridylate kinase: pyrH (MGAS10750_Spy0378).
2. UDP <=> UTP. Reaction R00156. No gene is listed for this step.
3. UTP => CTP. ATP + UTP + Ammonia <=> ADP + Orthophosphate + CTP (R00571, EC 6.3.4.2). Catalysed by CTP synthase: pyrG (MGAS10750_Spy1665). Alternatively: ATP + UTP + L-Glutamine + H2O <=> ADP + Orthophosphate + CTP + L-Glutamate (R00573, EC 6.3.4.2). Catalysed by CTP synthase: pyrG.
4. CTP <=> CDP. Reaction R00570. No gene is listed for this step.

## Further reactions
3-Oxopropanoate => 3-Hydroxypropanoate. 3-Hydroxypropanoate + NADP+ <=> 3-Oxopropanoate + NADPH + H+ (R09289, EC 1.1.1.-). Catalysed by 3-hydroxy acid dehydrogenase / malonic semialdehyde reductase: MGAS10750_Spy1002.
Uracil => UMP. UMP + Diphosphate <=> Uracil + 5-Phospho-alpha-D-ribose 1-diphosphate (R00966, EC 2.4.2.9). Catalysed by uracil phosphoribosyltransferase: upp (MGAS10750_Spy0323); pyrimidine operon attenuation protein / uracil phosphoribosyltransferase: pyrR (MGAS10750_Spy0728).
UMP => Uridine. UMP + H2O <=> Uridine + Orthophosphate (R00963, EC 3.1.3.5). Catalysed by 5'-nucleotidase: MGAS10750_Spy0770.
Uridine => UMP. ATP + Uridine <=> ADP + UMP (R00964, EC 2.7.1.48). Catalysed by uridine kinase: udk (MGAS10750_Spy1216).
Uridine => UMP. UTP + Uridine <=> UDP + UMP (R00967). Catalysed by uridine kinase: udk.
Uridine => UMP. GTP + Uridine <=> GDP + UMP (R00968, EC 2.7.1.48). Catalysed by uridine kinase: udk.
Uridine => UMP. ITP + Uridine <=> IDP + UMP (R00970). Catalysed by uridine kinase: udk.
Uridine <=> Uracil. Uridine + Orthophosphate <=> Uracil + alpha-D-Ribose 1-phosphate (R01876, EC 2.4.2.3). Catalysed by uridine phosphorylase: udp (MGAS10750_Spy1645).
Uridine => UMP. dGTP + Uridine <=> dGDP + UMP (R01880). Catalysed by uridine kinase: udk.
Uridine => UMP. dTTP + Uridine <=> dTDP + UMP (R02097). Catalysed by uridine kinase: udk.
Uridine => UMP. dCTP + Uridine <=> dCDP + UMP (R02327). Catalysed by uridine kinase: udk.
Uridine => UMP. dUTP + Uridine <=> dUDP + UMP (R02332). Catalysed by uridine kinase: udk.
dUMP => dUDP. ATP + dUMP <=> ADP + dUDP (R02098, EC 2.7.4.9). Catalysed by dTMP kinase: tmk.
dUMP => Deoxyuridine. dUMP + H2O <=> Deoxyuridine + Orthophosphate (R02102, EC 3.1.3.5). Catalysed by 5'-nucleotidase: MGAS10750_Spy0770.
Deoxyuridine => dUMP. ATP + Deoxyuridine <=> ADP + dUMP (R02099, EC 2.7.1.21). Catalysed by thymidine kinase: tdk2 (MGAS10750_Spy1011).
Deoxyuridine <=> Uracil. Deoxyuridine + Orthophosphate <=> Uracil + 2-Deoxy-D-ribose 1-phosphate (R02484, EC 2.4.2.3). Catalysed by uridine phosphorylase: udp.
dTMP => Thymidine. dTMP + H2O <=> Thymidine + Orthophosphate (R01569, EC 3.1.3.5). Catalysed by 5'-nucleotidase: MGAS10750_Spy0770.
Thymidine => dTMP. ATP + Thymidine <=> ADP + dTMP (R01567, EC 2.7.1.21). Catalysed by thymidine kinase: tdk2.
UTP => dUTP. UTP + Formate <=> dUTP + CO2 + H2O (R11635, EC 1.1.98.6). Catalysed by ribonucleoside-triphosphate reductase (formate): nrdD (MGAS10750_Spy1885).
Cytidine => CMP. ATP + Cytidine <=> ADP + CMP (R00513, EC 2.7.1.48). Catalysed by uridine kinase: udk.
CMP => Cytidine. CMP + H2O <=> Cytidine + Orthophosphate (R00511, EC 3.1.3.5). Catalysed by 5'-nucleotidase: MGAS10750_Spy0770.
Cytidine => CMP. UTP + Cytidine <=> UDP + CMP (R00516). Catalysed by uridine kinase: udk.
CMP <=> CDP. ATP + CMP <=> ADP + CDP (R00512, EC 2.7.4.25). Catalysed by CMP/dCMP kinase: cmk (MGAS10750_Spy0705).
CDP => dCDP. dCDP + Thioredoxin disulfide + H2O <=> Thioredoxin + CDP (R02024, EC 1.17.4.1). Catalysed by ribonucleoside-diphosphate reductase alpha chain: nrdE1, nrdE2; ribonucleoside-diphosphate reductase beta chain: nrdF2, nrdF1.
dCMP => dUMP. dCMP + H2O <=> dUMP + Ammonia (R01663, EC 3.5.4.12). Catalysed by dCMP deaminase: comEB (MGAS10750_Spy1607).
dCMP => Deoxycytidine. dCMP + H2O <=> Deoxycytidine + Orthophosphate (R01664, EC 3.1.3.5). Catalysed by 5'-nucleotidase: MGAS10750_Spy0770.
dCMP <=> dCDP. ATP + dCMP <=> ADP + dCDP (R01665, EC 2.7.4.25). Catalysed by CMP/dCMP kinase: cmk.
Deoxycytidine => Deoxyuridine. Deoxycytidine + H2O <=> Deoxyuridine + Ammonia (R02485, EC 3.5.4.5). Catalysed by cytidine deaminase: MGAS10750_Spy1706, cdd (MGAS10750_Spy1092).
Cytidine => CMP. GTP + Cytidine <=> GDP + CMP (R00517, EC 2.7.1.48). Catalysed by uridine kinase: udk.
Cytidine => CMP. dATP + Cytidine <=> dADP + CMP (R01548). Catalysed by uridine kinase: udk.
Cytidine => Uridine. Cytidine + H2O <=> Uridine + Ammonia (R01878, EC 3.5.4.5). Catalysed by cytidine deaminase: MGAS10750_Spy1706, cdd.
Cytidine => CMP. dGTP + Cytidine <=> dGDP + CMP (R02091). Catalysed by uridine kinase: udk.
Cytidine => CMP. dCTP + Cytidine <=> dCDP + CMP (R02371). Catalysed by uridine kinase: udk.
Cytidine => CMP. dUTP + Cytidine <=> dUDP + CMP (R02372). Catalysed by uridine kinase: udk.
CTP => dCTP. CTP + Formate <=> dCTP + CO2 + H2O (R11636, EC 1.1.98.6). Catalysed by ribonucleoside-triphosphate reductase (formate): nrdD.
